One subsystem of nl2_transposed_filled_constrained (YahyaFarooqi/AntiGEM), a genome-scale metabolic model of Bacillus subtilis subsp. subtilis str. 168: 5 reactions and 4 genes.
The model file names no subsystems; reactions are grouped by the subsystem or pathway that their identifiers have in BiGG, VMH, KEGG or MetaCyc, so a group may be only a fragment of its pathway.

1. Glycerol kinase, EC 2.7.1.30
   ATP + Glycerol → ADP + Glycerol 3-phosphate + H+  (cytosol)
   Genes: glpK

2. Phosphopentomutase, EC 5.4.2.7, 5.4.2.2
   Alpha-D-Ribose 1-phosphate ⇌ Alpha-D-Ribose 5-phosphate  (cytosol)
   Genes: deoB

3. Phosphopentomutase 2 (deoxyribose), EC 5.4.2.7
   2-Deoxy-D-ribose 1-phosphate ⇌ 2-Deoxy-D-ribose 5-phosphate  (cytosol)
   Genes: deoB

4. Deoxyribose-phosphate aldolase, EC 4.1.2.4
   2-Deoxy-D-ribose 5-phosphate ⇌ Acetaldehyde + Glyceraldehyde 3-phosphate  (cytosol)
   Genes: deoC

5. Phosphoglucomutase, EC 5.4.2.2, 5.4.2.8, 5.4.2.5
   D-Glucose 1-phosphate ⇌ D-Glucose 6-phosphate  (cytosol)
   Genes: glmM

Subsystem: Alternate Carbon Metabolism